# Phospholipase A2 (gene PLA2G1B, UniProt P04054, HMDBP00061, locus 12q23-q24.1); also called Group IB phospholipase A2, Phosphatidylcholine 2-acylhydrolase 1B (part 5 of 11)

Organism: Homo sapiens

## Associated metabolites
PC(18:2(9Z,12Z)/17:0); PC(18:2(9Z,12Z)/18:1(12Z)-2OH(9,10)); PC(18:2(9Z,12Z)/18:1(12Z)-O(9S,10R)); PC(18:2(9Z,12Z)/18:1(9Z)-O(12,13)); PC(18:2(9Z,12Z)/18:2(10E,12Z)+=O(9)); PC(18:2(9Z,12Z)/18:2(9Z,11E)+=O(13)); PC(18:2(9Z,12Z)/18:3(10,12,15)-OH(9)); PC(18:2(9Z,12Z)/18:3(9,11,15)-OH(13)); PC(18:2(9Z,12Z)/19:0); PC(18:2(9Z,12Z)/20:3(5Z,11Z,14Z)-O(8,9)); PC(18:2(9Z,12Z)/20:3(5Z,8Z,11Z)-O(14R,15S)); PC(18:2(9Z,12Z)/20:3(5Z,8Z,14Z)-O(11S,12R)); PC(18:2(9Z,12Z)/20:3(6,8,11)-OH(5)); PC(18:2(9Z,12Z)/20:3(8Z,11Z,14Z)-2OH(5,6)); PC(18:2(9Z,12Z)/20:3(8Z,11Z,14Z)-O(5,6)); PC(18:2(9Z,12Z)/20:4(5E,8Z,12Z,14Z)-OH(11R)); PC(18:2(9Z,12Z)/20:4(5Z,7E,11Z,14Z)-OH(9)); PC(18:2(9Z,12Z)/20:4(5Z,8Z,10E,14Z)-OH(12S)); PC(18:2(9Z,12Z)/20:4(5Z,8Z,11Z,13E)+=O(15)); PC(18:2(9Z,12Z)/20:4(5Z,8Z,11Z,13E)-OH(15S)); PC(18:2(9Z,12Z)/20:4(5Z,8Z,11Z,14Z)-OH(16R)); PC(18:2(9Z,12Z)/20:4(5Z,8Z,11Z,14Z)-OH(17)); PC(18:2(9Z,12Z)/20:4(5Z,8Z,11Z,14Z)-OH(18R)); PC(18:2(9Z,12Z)/20:4(5Z,8Z,11Z,14Z)-OH(19S)); PC(18:2(9Z,12Z)/20:4(5Z,8Z,11Z,14Z)-OH(20)); PC(18:2(9Z,12Z)/20:4(6E,8Z,11Z,13E)-2OH(5S,15S)); PC(18:2(9Z,12Z)/20:4(6E,8Z,11Z,14Z)+=O(5)); PC(18:2(9Z,12Z)/20:4(6E,8Z,11Z,14Z)-OH(5S)); PC(18:2(9Z,12Z)/20:4(6Z,8E,10E,14Z)-2OH(5S,12R)); PC(18:2(9Z,12Z)/20:4(7E,9E,11Z,13E)-3OH(5S,6R,15S)); PC(18:2(9Z,12Z)/20:4(8Z,11Z,14Z,17Z)-2OH(5S,6R)); PC(18:2(9Z,12Z)/20:5(5Z,8Z,10E,14Z,17Z)-OH(12)); PC(18:2(9Z,12Z)/20:5(5Z,8Z,11Z,14Z,16E)-OH(18)); PC(18:2(9Z,12Z)/20:5(5Z,8Z,11Z,14Z,16E)-OH(18R)); PC(18:2(9Z,12Z)/20:5(6E,8Z,11Z,14Z,17Z)-OH(5)); PC(18:2(9Z,12Z)/20:5(7Z,9Z,11E,13E,17Z)-3OH(5,6,15)); PC(18:2(9Z,12Z)/22:5(4Z,7Z,10Z,13Z,19Z)-O(16,17)); PC(18:2(9Z,12Z)/22:6(4Z,7Z,10Z,12E,16Z,19Z)-OH(14)); PC(18:2(9Z,12Z)/22:6(4Z,7Z,10Z,13E,15E,19Z)-OH(17)); PC(18:2(9Z,12Z)/22:6(4Z,7Z,11E,13Z,15E,19Z)-2OH(10S,17)); PC(18:2(9Z,12Z)/22:6(4Z,8Z,10Z,13Z,16Z,19Z)-OH(7)); PC(18:2(9Z,12Z)/22:6(5Z,7Z,10Z,13Z,16Z,19Z)-OH(4)); PC(18:2(9Z,12Z)/22:6(5Z,8E,10Z,13Z,15E,19Z)-2OH(7S, 17S)); PC(18:2(9Z,12Z)/5-iso PGF2VI); PC(18:2(9Z,12Z)/6 keto-PGF1alpha); PC(18:2(9Z,12Z)/LTE4); PC(18:2(9Z,12Z)/PGD1); PC(18:2(9Z,12Z)/PGD2); PC(18:2(9Z,12Z)/PGE1); PC(18:2(9Z,12Z)/PGE2); PC(18:2(9Z,12Z)/PGF1alpha); PC(18:2(9Z,12Z)/PGJ2); PC(18:2(9Z,12Z)/TXB2); PC(18:3(10,12,15)-OH(9)/14:0); PC(18:3(10,12,15)-OH(9)/14:1(9Z)); PC(18:3(10,12,15)-OH(9)/15:0); PC(18:3(10,12,15)-OH(9)/16:0); PC(18:3(10,12,15)-OH(9)/16:1(9Z)); PC(18:3(10,12,15)-OH(9)/17:0); PC(18:3(10,12,15)-OH(9)/18:0); PC(18:3(10,12,15)-OH(9)/18:1(11Z)); PC(18:3(10,12,15)-OH(9)/18:1(9Z)); PC(18:3(10,12,15)-OH(9)/18:2(9Z,12Z)); PC(18:3(10,12,15)-OH(9)/18:3(6Z,9Z,12Z)); PC(18:3(10,12,15)-OH(9)/18:3(9Z,12Z,15Z)); PC(18:3(10,12,15)-OH(9)/18:4(6Z,9Z,12Z,15Z)); PC(18:3(10,12,15)-OH(9)/20:0); PC(18:3(10,12,15)-OH(9)/20:1(11Z)); PC(18:3(10,12,15)-OH(9)/20:2(11Z,14Z)); PC(18:3(10,12,15)-OH(9)/20:3(5Z,8Z,11Z)); PC(18:3(10,12,15)-OH(9)/20:3(8Z,11Z,14Z)); PC(18:3(10,12,15)-OH(9)/20:4(5Z,8Z,11Z,14Z)); PC(18:3(10,12,15)-OH(9)/20:4(8Z,11Z,14Z,17Z)); PC(18:3(10,12,15)-OH(9)/20:5(5Z,8Z,11Z,14Z,17Z)); PC(18:3(10,12,15)-OH(9)/22:0); PC(18:3(10,12,15)-OH(9)/22:1(13Z)); PC(18:3(10,12,15)-OH(9)/22:2(13Z,16Z)); PC(18:3(10,12,15)-OH(9)/22:3(10Z,13Z,16Z)); PC(18:3(10,12,15)-OH(9)/22:4(7Z,10Z,13Z,16Z)); PC(18:3(10,12,15)-OH(9)/22:5(4Z,7Z,10Z,13Z,16Z)); PC(18:3(10,12,15)-OH(9)/22:5(7Z,10Z,13Z,16Z,19Z)); PC(18:3(10,12,15)-OH(9)/22:6(4Z,7Z,10Z,13Z,16Z,19Z)); PC(18:3(10,12,15)-OH(9)/24:0); PC(18:3(10,12,15)-OH(9)/24:1(15Z)); PC(18:3(10,12,15)-OH(9)/2:0); PC(18:3(10,12,15)-OH(9)/DiMe(11,3)); PC(18:3(10,12,15)-OH(9)/DiMe(11,5)); PC(18:3(10,12,15)-OH(9)/DiMe(13,5)); PC(18:3(10,12,15)-OH(9)/DiMe(9,3)); PC(18:3(10,12,15)-OH(9)/DiMe(9,5)); PC(18:3(10,12,15)-OH(9)/P-16:0); PC(18:3(10,12,15)-OH(9)/P-18:0); PC(18:3(10,12,15)-OH(9)/P-18:1(11Z)); PC(18:3(10,12,15)-OH(9)/P-18:1(9Z)); PC(18:3(6Z,9Z,12Z)/18:1(12Z)-2OH(9,10)); PC(18:3(6Z,9Z,12Z)/18:1(12Z)-O(9S,10R)); PC(18:3(6Z,9Z,12Z)/18:1(9Z)-O(12,13)); PC(18:3(6Z,9Z,12Z)/18:2(10E,12Z)+=O(9)); PC(18:3(6Z,9Z,12Z)/18:2(9Z,11E)+=O(13)); PC(18:3(6Z,9Z,12Z)/18:3(10,12,15)-OH(9)); PC(18:3(6Z,9Z,12Z)/18:3(9,11,15)-OH(13)); PC(18:3(6Z,9Z,12Z)/20:3(5Z,11Z,14Z)-O(8,9)); PC(18:3(6Z,9Z,12Z)/20:3(5Z,8Z,11Z)-O(14R,15S)); PC(18:3(6Z,9Z,12Z)/20:3(5Z,8Z,14Z)-O(11S,12R)); PC(18:3(6Z,9Z,12Z)/20:3(6,8,11)-OH(5)); PC(18:3(6Z,9Z,12Z)/20:3(8Z,11Z,14Z)-2OH(5,6)); PC(18:3(6Z,9Z,12Z)/20:3(8Z,11Z,14Z)-O(5,6)); PC(18:3(6Z,9Z,12Z)/20:4(5E,8Z,12Z,14Z)-OH(11R)); PC(18:3(6Z,9Z,12Z)/20:4(5Z,7E,11Z,14Z)-OH(9)); PC(18:3(6Z,9Z,12Z)/20:4(5Z,8Z,10E,14Z)-OH(12S)); PC(18:3(6Z,9Z,12Z)/20:4(5Z,8Z,11Z,13E)+=O(15)); PC(18:3(6Z,9Z,12Z)/20:4(5Z,8Z,11Z,13E)-OH(15S)); PC(18:3(6Z,9Z,12Z)/20:4(5Z,8Z,11Z,14Z)-OH(16R)); PC(18:3(6Z,9Z,12Z)/20:4(5Z,8Z,11Z,14Z)-OH(17)); PC(18:3(6Z,9Z,12Z)/20:4(5Z,8Z,11Z,14Z)-OH(18R)); PC(18:3(6Z,9Z,12Z)/20:4(5Z,8Z,11Z,14Z)-OH(19S)); PC(18:3(6Z,9Z,12Z)/20:4(5Z,8Z,11Z,14Z)-OH(20)); PC(18:3(6Z,9Z,12Z)/20:4(6E,8Z,11Z,13E)-2OH(5S,15S)); PC(18:3(6Z,9Z,12Z)/20:4(6E,8Z,11Z,14Z)+=O(5)); PC(18:3(6Z,9Z,12Z)/20:4(6E,8Z,11Z,14Z)-OH(5S)); PC(18:3(6Z,9Z,12Z)/20:4(6Z,8E,10E,14Z)-2OH(5S,12R)); PC(18:3(6Z,9Z,12Z)/20:4(7E,9E,11Z,13E)-3OH(5S,6R,15S)); PC(18:3(6Z,9Z,12Z)/20:4(8Z,11Z,14Z,17Z)-2OH(5S,6R)); PC(18:3(6Z,9Z,12Z)/20:5(5Z,8Z,10E,14Z,17Z)-OH(12)); PC(18:3(6Z,9Z,12Z)/20:5(5Z,8Z,11Z,14Z,16E)-OH(18)); PC(18:3(6Z,9Z,12Z)/20:5(5Z,8Z,11Z,14Z,16E)-OH(18R)); PC(18:3(6Z,9Z,12Z)/20:5(6E,8Z,11Z,14Z,17Z)-OH(5)); PC(18:3(6Z,9Z,12Z)/20:5(7Z,9Z,11E,13E,17Z)-3OH(5,6,15)); PC(18:3(6Z,9Z,12Z)/22:5(4Z,7Z,10Z,13Z,19Z)-O(16,17)); PC(18:3(6Z,9Z,12Z)/22:6(4Z,7Z,10Z,12E,16Z,19Z)-OH(14)); PC(18:3(6Z,9Z,12Z)/22:6(4Z,7Z,10Z,13E,15E,19Z)-OH(17)); PC(18:3(6Z,9Z,12Z)/22:6(4Z,7Z,11E,13Z,15E,19Z)-2OH(10S,17)); PC(18:3(6Z,9Z,12Z)/22:6(4Z,8Z,10Z,13Z,16Z,19Z)-OH(7)); PC(18:3(6Z,9Z,12Z)/22:6(5Z,7Z,10Z,13Z,16Z,19Z)-OH(4)); PC(18:3(6Z,9Z,12Z)/22:6(5Z,8E,10Z,13Z,15E,19Z)-2OH(7S, 17S)); PC(18:3(6Z,9Z,12Z)/5-iso PGF2VI); PC(18:3(6Z,9Z,12Z)/6 keto-PGF1alpha); PC(18:3(6Z,9Z,12Z)/LTE4); PC(18:3(6Z,9Z,12Z)/PGD1); PC(18:3(6Z,9Z,12Z)/PGD2); PC(18:3(6Z,9Z,12Z)/PGE1); PC(18:3(6Z,9Z,12Z)/PGE2); PC(18:3(6Z,9Z,12Z)/PGF1alpha); PC(18:3(6Z,9Z,12Z)/PGF2alpha); PC(18:3(6Z,9Z,12Z)/PGJ2); PC(18:3(6Z,9Z,12Z)/TXB2); PC(18:3(9,11,15)-OH(13)/14:0); PC(18:3(9,11,15)-OH(13)/14:1(9Z)); PC(18:3(9,11,15)-OH(13)/15:0); PC(18:3(9,11,15)-OH(13)/16:0); PC(18:3(9,11,15)-OH(13)/16:1(9Z)); PC(18:3(9,11,15)-OH(13)/17:0); PC(18:3(9,11,15)-OH(13)/18:0); PC(18:3(9,11,15)-OH(13)/18:1(11Z)); PC(18:3(9,11,15)-OH(13)/18:1(9Z)); PC(18:3(9,11,15)-OH(13)/18:2(9Z,12Z)); PC(18:3(9,11,15)-OH(13)/18:3(6Z,9Z,12Z)); PC(18:3(9,11,15)-OH(13)/18:3(9Z,12Z,15Z)); PC(18:3(9,11,15)-OH(13)/18:4(6Z,9Z,12Z,15Z)); PC(18:3(9,11,15)-OH(13)/20:0); PC(18:3(9,11,15)-OH(13)/20:1(11Z)); PC(18:3(9,11,15)-OH(13)/20:2(11Z,14Z)); PC(18:3(9,11,15)-OH(13)/20:3(5Z,8Z,11Z)); PC(18:3(9,11,15)-OH(13)/20:3(8Z,11Z,14Z)); PC(18:3(9,11,15)-OH(13)/20:4(5Z,8Z,11Z,14Z)); PC(18:3(9,11,15)-OH(13)/20:4(8Z,11Z,14Z,17Z)); PC(18:3(9,11,15)-OH(13)/20:5(5Z,8Z,11Z,14Z,17Z)); PC(18:3(9,11,15)-OH(13)/22:0); PC(18:3(9,11,15)-OH(13)/22:1(13Z)); PC(18:3(9,11,15)-OH(13)/22:2(13Z,16Z)); PC(18:3(9,11,15)-OH(13)/22:3(10Z,13Z,16Z)); PC(18:3(9,11,15)-OH(13)/22:4(7Z,10Z,13Z,16Z)); PC(18:3(9,11,15)-OH(13)/22:5(4Z,7Z,10Z,13Z,16Z)); PC(18:3(9,11,15)-OH(13)/22:5(7Z,10Z,13Z,16Z,19Z)); PC(18:3(9,11,15)-OH(13)/22:6(4Z,7Z,10Z,13Z,16Z,19Z)); PC(18:3(9,11,15)-OH(13)/24:0); PC(18:3(9,11,15)-OH(13)/24:1(15Z)); PC(18:3(9,11,15)-OH(13)/2:0); PC(18:3(9,11,15)-OH(13)/DiMe(11,3)); PC(18:3(9,11,15)-OH(13)/DiMe(11,5)); PC(18:3(9,11,15)-OH(13)/DiMe(13,5)); PC(18:3(9,11,15)-OH(13)/DiMe(9,3)); PC(18:3(9,11,15)-OH(13)/DiMe(9,5)); PC(18:3(9,11,15)-OH(13)/P-16:0); PC(18:3(9,11,15)-OH(13)/P-18:0); PC(18:3(9,11,15)-OH(13)/P-18:1(11Z)); PC(18:3(9,11,15)-OH(13)/P-18:1(9Z)); PC(18:3(9Z,12Z,15Z)/18:1(12Z)-2OH(9,10)); PC(18:3(9Z,12Z,15Z)/18:1(12Z)-O(9S,10R)); PC(18:3(9Z,12Z,15Z)/18:1(9Z)-O(12,13)); PC(18:3(9Z,12Z,15Z)/18:2(10E,12Z)+=O(9)); PC(18:3(9Z,12Z,15Z)/18:2(9Z,11E)+=O(13)); PC(18:3(9Z,12Z,15Z)/18:3(10,12,15)-OH(9)); PC(18:3(9Z,12Z,15Z)/18:3(9,11,15)-OH(13)); PC(18:3(9Z,12Z,15Z)/19:0); PC(18:3(9Z,12Z,15Z)/19:1(9Z)); PC(18:3(9Z,12Z,15Z)/20:3(5Z,11Z,14Z)-O(8,9)); PC(18:3(9Z,12Z,15Z)/20:3(5Z,8Z,11Z)-O(14R,15S)); PC(18:3(9Z,12Z,15Z)/20:3(5Z,8Z,14Z)-O(11S,12R)); PC(18:3(9Z,12Z,15Z)/20:3(6,8,11)-OH(5)); PC(18:3(9Z,12Z,15Z)/20:3(8Z,11Z,14Z)-2OH(5,6)); PC(18:3(9Z,12Z,15Z)/20:3(8Z,11Z,14Z)-O(5,6)); PC(18:3(9Z,12Z,15Z)/20:4(5E,8Z,12Z,14Z)-OH(11R)); PC(18:3(9Z,12Z,15Z)/20:4(5Z,7E,11Z,14Z)-OH(9)); PC(18:3(9Z,12Z,15Z)/20:4(5Z,8Z,10E,14Z)-OH(12S)); PC(18:3(9Z,12Z,15Z)/20:4(5Z,8Z,11Z,13E)+=O(15)); PC(18:3(9Z,12Z,15Z)/20:4(5Z,8Z,11Z,13E)-OH(15S)); PC(18:3(9Z,12Z,15Z)/20:4(5Z,8Z,11Z,14Z)-OH(16R)); PC(18:3(9Z,12Z,15Z)/20:4(5Z,8Z,11Z,14Z)-OH(17)); PC(18:3(9Z,12Z,15Z)/20:4(5Z,8Z,11Z,14Z)-OH(18R)); PC(18:3(9Z,12Z,15Z)/20:4(5Z,8Z,11Z,14Z)-OH(19S)); PC(18:3(9Z,12Z,15Z)/20:4(5Z,8Z,11Z,14Z)-OH(20)); PC(18:3(9Z,12Z,15Z)/20:4(6E,8Z,11Z,13E)-2OH(5S,15S)); PC(18:3(9Z,12Z,15Z)/20:4(6E,8Z,11Z,14Z)+=O(5)); PC(18:3(9Z,12Z,15Z)/20:4(6E,8Z,11Z,14Z)-OH(5S)); PC(18:3(9Z,12Z,15Z)/20:4(6Z,8E,10E,14Z)-2OH(5S,12R)); PC(18:3(9Z,12Z,15Z)/20:4(7E,9E,11Z,13E)-3OH(5S,6R,15S)); PC(18:3(9Z,12Z,15Z)/20:4(8Z,11Z,14Z,17Z)-2OH(5S,6R)); PC(18:3(9Z,12Z,15Z)/20:5(5Z,8Z,10E,14Z,17Z)-OH(12)); PC(18:3(9Z,12Z,15Z)/20:5(5Z,8Z,11Z,14Z,16E)-OH(18)); PC(18:3(9Z,12Z,15Z)/20:5(5Z,8Z,11Z,14Z,16E)-OH(18R)); PC(18:3(9Z,12Z,15Z)/20:5(6E,8Z,11Z,14Z,17Z)-OH(5)); PC(18:3(9Z,12Z,15Z)/20:5(7Z,9Z,11E,13E,17Z)-3OH(5,6,15)); PC(18:3(9Z,12Z,15Z)/22:5(4Z,7Z,10Z,13Z,19Z)-O(16,17)); PC(18:3(9Z,12Z,15Z)/22:6(4Z,7Z,10Z,12E,16Z,19Z)-OH(14)); PC(18:3(9Z,12Z,15Z)/22:6(4Z,7Z,10Z,13E,15E,19Z)-OH(17)); PC(18:3(9Z,12Z,15Z)/22:6(4Z,7Z,11E,13Z,15E,19Z)-2OH(10S,17)); PC(18:3(9Z,12Z,15Z)/22:6(4Z,8Z,10Z,13Z,16Z,19Z)-OH(7)); PC(18:3(9Z,12Z,15Z)/22:6(5Z,7Z,10Z,13Z,16Z,19Z)-OH(4)); PC(18:3(9Z,12Z,15Z)/22:6(5Z,8E,10Z,13Z,15E,19Z)-2OH(7S, 17S)); PC(18:3(9Z,12Z,15Z)/5-iso PGF2VI); PC(18:3(9Z,12Z,15Z)/6 keto-PGF1alpha); PC(18:3(9Z,12Z,15Z)/LTE4); PC(18:3(9Z,12Z,15Z)/PGD1); PC(18:3(9Z,12Z,15Z)/PGD2); PC(18:3(9Z,12Z,15Z)/PGE1); PC(18:3(9Z,12Z,15Z)/PGE2); PC(18:3(9Z,12Z,15Z)/PGF1alpha); PC(18:3(9Z,12Z,15Z)/PGF2alpha); PC(18:3(9Z,12Z,15Z)/PGJ2); PC(18:3(9Z,12Z,15Z)/TXB2); PC(18:4(6Z,9Z,12Z,15Z)/18:1(12Z)-2OH(9,10)); PC(18:4(6Z,9Z,12Z,15Z)/18:1(12Z)-O(9S,10R)); PC(18:4(6Z,9Z,12Z,15Z)/18:1(9Z)-O(12,13)); PC(18:4(6Z,9Z,12Z,15Z)/18:2(10E,12Z)+=O(9)); PC(18:4(6Z,9Z,12Z,15Z)/18:2(9Z,11E)+=O(13)); PC(18:4(6Z,9Z,12Z,15Z)/18:3(10,12,15)-OH(9)); PC(18:4(6Z,9Z,12Z,15Z)/18:3(9,11,15)-OH(13)); PC(18:4(6Z,9Z,12Z,15Z)/20:3(5Z,11Z,14Z)-O(8,9)); PC(18:4(6Z,9Z,12Z,15Z)/20:3(5Z,8Z,11Z)-O(14R,15S)); PC(18:4(6Z,9Z,12Z,15Z)/20:3(5Z,8Z,14Z)-O(11S,12R)); PC(18:4(6Z,9Z,12Z,15Z)/20:3(6,8,11)-OH(5)); PC(18:4(6Z,9Z,12Z,15Z)/20:3(8Z,11Z,14Z)-2OH(5,6)); PC(18:4(6Z,9Z,12Z,15Z)/20:3(8Z,11Z,14Z)-O(5,6)); PC(18:4(6Z,9Z,12Z,15Z)/20:4(5E,8Z,12Z,14Z)-OH(11R)); PC(18:4(6Z,9Z,12Z,15Z)/20:4(5Z,7E,11Z,14Z)-OH(9)); PC(18:4(6Z,9Z,12Z,15Z)/20:4(5Z,8Z,10E,14Z)-OH(12S)); PC(18:4(6Z,9Z,12Z,15Z)/20:4(5Z,8Z,11Z,13E)+=O(15)); PC(18:4(6Z,9Z,12Z,15Z)/20:4(5Z,8Z,11Z,13E)-OH(15S)); PC(18:4(6Z,9Z,12Z,15Z)/20:4(5Z,8Z,11Z,14Z)-OH(16R)); PC(18:4(6Z,9Z,12Z,15Z)/20:4(5Z,8Z,11Z,14Z)-OH(17)); PC(18:4(6Z,9Z,12Z,15Z)/20:4(5Z,8Z,11Z,14Z)-OH(18R)); PC(18:4(6Z,9Z,12Z,15Z)/20:4(5Z,8Z,11Z,14Z)-OH(19S)); PC(18:4(6Z,9Z,12Z,15Z)/20:4(5Z,8Z,11Z,14Z)-OH(20)); PC(18:4(6Z,9Z,12Z,15Z)/20:4(6E,8Z,11Z,13E)-2OH(5S,15S)); PC(18:4(6Z,9Z,12Z,15Z)/20:4(6E,8Z,11Z,14Z)+=O(5)); PC(18:4(6Z,9Z,12Z,15Z)/20:4(6E,8Z,11Z,14Z)-OH(5S)); PC(18:4(6Z,9Z,12Z,15Z)/20:4(6Z,8E,10E,14Z)-2OH(5S,12R)); PC(18:4(6Z,9Z,12Z,15Z)/20:4(7E,9E,11Z,13E)-3OH(5S,6R,15S)); PC(18:4(6Z,9Z,12Z,15Z)/20:4(8Z,11Z,14Z,17Z)-2OH(5S,6R)); PC(18:4(6Z,9Z,12Z,15Z)/20:5(5Z,8Z,10E,14Z,17Z)-OH(12)); PC(18:4(6Z,9Z,12Z,15Z)/20:5(5Z,8Z,11Z,14Z,16E)-OH(18)); PC(18:4(6Z,9Z,12Z,15Z)/20:5(5Z,8Z,11Z,14Z,16E)-OH(18R)); PC(18:4(6Z,9Z,12Z,15Z)/20:5(6E,8Z,11Z,14Z,17Z)-OH(5)); PC(18:4(6Z,9Z,12Z,15Z)/20:5(7Z,9Z,11E,13E,17Z)-3OH(5,6,15)); PC(18:4(6Z,9Z,12Z,15Z)/22:5(4Z,7Z,10Z,13Z,19Z)-O(16,17)); PC(18:4(6Z,9Z,12Z,15Z)/22:6(4Z,7Z,10Z,12E,16Z,19Z)-OH(14)); PC(18:4(6Z,9Z,12Z,15Z)/22:6(4Z,7Z,10Z,13E,15E,19Z)-OH(17)); PC(18:4(6Z,9Z,12Z,15Z)/22:6(4Z,7Z,11E,13Z,15E,19Z)-2OH(10S,17)); PC(18:4(6Z,9Z,12Z,15Z)/22:6(4Z,8Z,10Z,13Z,16Z,19Z)-OH(7)); PC(18:4(6Z,9Z,12Z,15Z)/22:6(5Z,7Z,10Z,13Z,16Z,19Z)-OH(4)); PC(18:4(6Z,9Z,12Z,15Z)/22:6(5Z,8E,10Z,13Z,15E,19Z)-2OH(7S, 17S)); PC(18:4(6Z,9Z,12Z,15Z)/5-iso PGF2VI); PC(18:4(6Z,9Z,12Z,15Z)/6 keto-PGF1alpha); PC(18:4(6Z,9Z,12Z,15Z)/LTE4); PC(18:4(6Z,9Z,12Z,15Z)/PGD1); PC(18:4(6Z,9Z,12Z,15Z)/PGD2); PC(18:4(6Z,9Z,12Z,15Z)/PGE1); PC(18:4(6Z,9Z,12Z,15Z)/PGE2); PC(18:4(6Z,9Z,12Z,15Z)/PGF1alpha); PC(18:4(6Z,9Z,12Z,15Z)/PGF2alpha); PC(18:4(6Z,9Z,12Z,15Z)/PGJ2); PC(18:4(6Z,9Z,12Z,15Z)/TXB2); PC(20:0/18:1(12Z)-2OH(9,10)); PC(20:0/18:1(12Z)-O(9S,10R)); PC(20:0/18:1(9Z)-O(12,13)); PC(20:0/18:2(10E,12Z)+=O(9)); PC(20:0/18:2(9Z,11E)+=O(13)); PC(20:0/18:3(10,12,15)-OH(9)); PC(20:0/18:3(9,11,15)-OH(13)); PC(20:0/20:3(5Z,11Z,14Z)-O(8,9)); PC(20:0/20:3(5Z,8Z,11Z)-O(14R,15S)); PC(20:0/20:3(5Z,8Z,14Z)-O(11S,12R)); PC(20:0/20:3(6,8,11)-OH(5)); PC(20:0/20:3(8Z,11Z,14Z)-2OH(5,6)); PC(20:0/20:3(8Z,11Z,14Z)-O(5,6)); PC(20:0/20:4(5E,8Z,12Z,14Z)-OH(11R)); PC(20:0/20:4(5Z,7E,11Z,14Z)-OH(9)); PC(20:0/20:4(5Z,8Z,10E,14Z)-OH(12S)); PC(20:0/20:4(5Z,8Z,11Z,13E)+=O(15)); PC(20:0/20:4(5Z,8Z,11Z,13E)-OH(15S)); PC(20:0/20:4(5Z,8Z,11Z,14Z)-OH(16R)); PC(20:0/20:4(5Z,8Z,11Z,14Z)-OH(17)); PC(20:0/20:4(5Z,8Z,11Z,14Z)-OH(18R)); PC(20:0/20:4(5Z,8Z,11Z,14Z)-OH(19S)); PC(20:0/20:4(5Z,8Z,11Z,14Z)-OH(20)); PC(20:0/20:4(6E,8Z,11Z,13E)-2OH(5S,15S)); PC(20:0/20:4(6E,8Z,11Z,14Z)+=O(5)); PC(20:0/20:4(6E,8Z,11Z,14Z)-OH(5S)); PC(20:0/20:4(6Z,8E,10E,14Z)-2OH(5S,12R)); PC(20:0/20:4(7E,9E,11Z,13E)-3OH(5S,6R,15S)); PC(20:0/20:4(8Z,11Z,14Z,17Z)-2OH(5S,6R)); PC(20:0/20:5(5Z,8Z,10E,14Z,17Z)-OH(12)); PC(20:0/20:5(5Z,8Z,11Z,14Z,16E)-OH(18)); PC(20:0/20:5(5Z,8Z,11Z,14Z,16E)-OH(18R)); PC(20:0/20:5(6E,8Z,11Z,14Z,17Z)-OH(5)); PC(20:0/20:5(7Z,9Z,11E,13E,17Z)-3OH(5,6,15)); PC(20:0/22:5(4Z,7Z,10Z,13Z,19Z)-O(16,17)); PC(20:0/22:6(4Z,7Z,10Z,12E,16Z,19Z)-OH(14)); PC(20:0/22:6(4Z,7Z,10Z,13E,15E,19Z)-OH(17)); PC(20:0/22:6(4Z,7Z,11E,13Z,15E,19Z)-2OH(10S,17)); PC(20:0/22:6(4Z,8Z,10Z,13Z,16Z,19Z)-OH(7)); PC(20:0/22:6(5Z,7Z,10Z,13Z,16Z,19Z)-OH(4)); PC(20:0/22:6(5Z,8E,10Z,13Z,15E,19Z)-2OH(7S, 17S)); PC(20:0/5-iso PGF2VI); PC(20:0/6 keto-PGF1alpha); PC(20:0/LTE4); PC(20:0/PGD1); PC(20:0/PGD2); PC(20:0/PGE1); PC(20:0/PGE2); PC(20:0/PGF1alpha); PC(20:0/PGF2alpha); PC(20:0/PGJ2); PC(20:0/TXB2); PC(20:1(11Z)/18:1(12Z)-2OH(9,10)); PC(20:1(11Z)/18:1(12Z)-O(9S,10R)); PC(20:1(11Z)/18:1(9Z)-O(12,13)); PC(20:1(11Z)/18:2(10E,12Z)+=O(9)); PC(20:1(11Z)/18:2(9Z,11E)+=O(13)); PC(20:1(11Z)/18:3(10,12,15)-OH(9)); PC(20:1(11Z)/18:3(9,11,15)-OH(13)); PC(20:1(11Z)/20:3(5Z,11Z,14Z)-O(8,9)); PC(20:1(11Z)/20:3(5Z,8Z,11Z)-O(14R,15S)); PC(20:1(11Z)/20:3(5Z,8Z,14Z)-O(11S,12R)); PC(20:1(11Z)/20:3(6,8,11)-OH(5)); PC(20:1(11Z)/20:3(8Z,11Z,14Z)-2OH(5,6)); PC(20:1(11Z)/20:3(8Z,11Z,14Z)-O(5,6)); PC(20:1(11Z)/20:4(5E,8Z,12Z,14Z)-OH(11R)); PC(20:1(11Z)/20:4(5Z,7E,11Z,14Z)-OH(9)); PC(20:1(11Z)/20:4(5Z,8Z,10E,14Z)-OH(12S)); PC(20:1(11Z)/20:4(5Z,8Z,11Z,13E)+=O(15)); PC(20:1(11Z)/20:4(5Z,8Z,11Z,13E)-OH(15S)); PC(20:1(11Z)/20:4(5Z,8Z,11Z,14Z)-OH(16R)); PC(20:1(11Z)/20:4(5Z,8Z,11Z,14Z)-OH(17)); PC(20:1(11Z)/20:4(5Z,8Z,11Z,14Z)-OH(18R)); PC(20:1(11Z)/20:4(5Z,8Z,11Z,14Z)-OH(19S)); PC(20:1(11Z)/20:4(5Z,8Z,11Z,14Z)-OH(20)); PC(20:1(11Z)/20:4(6E,8Z,11Z,13E)-2OH(5S,15S)); PC(20:1(11Z)/20:4(6E,8Z,11Z,14Z)+=O(5)); PC(20:1(11Z)/20:4(6E,8Z,11Z,14Z)-OH(5S)); PC(20:1(11Z)/20:4(6Z,8E,10E,14Z)-2OH(5S,12R)); PC(20:1(11Z)/20:4(7E,9E,11Z,13E)-3OH(5S,6R,15S)); PC(20:1(11Z)/20:4(8Z,11Z,14Z,17Z)-2OH(5S,6R)); PC(20:1(11Z)/20:5(5Z,8Z,10E,14Z,17Z)-OH(12)); PC(20:1(11Z)/20:5(5Z,8Z,11Z,14Z,16E)-OH(18)); PC(20:1(11Z)/20:5(5Z,8Z,11Z,14Z,16E)-OH(18R)); PC(20:1(11Z)/20:5(6E,8Z,11Z,14Z,17Z)-OH(5)); PC(20:1(11Z)/20:5(7Z,9Z,11E,13E,17Z)-3OH(5,6,15)); PC(20:1(11Z)/22:5(4Z,7Z,10Z,13Z,19Z)-O(16,17)); PC(20:1(11Z)/22:6(4Z,7Z,10Z,12E,16Z,19Z)-OH(14)); PC(20:1(11Z)/22:6(4Z,7Z,10Z,13E,15E,19Z)-OH(17)); PC(20:1(11Z)/22:6(4Z,7Z,11E,13Z,15E,19Z)-2OH(10S,17)); PC(20:1(11Z)/22:6(4Z,8Z,10Z,13Z,16Z,19Z)-OH(7)); PC(20:1(11Z)/22:6(5Z,7Z,10Z,13Z,16Z,19Z)-OH(4)); PC(20:1(11Z)/22:6(5Z,8E,10Z,13Z,15E,19Z)-2OH(7S, 17S)); PC(20:1(11Z)/5-iso PGF2VI); PC(20:1(11Z)/6 keto-PGF1alpha); PC(20:1(11Z)/LTE4); PC(20:1(11Z)/PGD1); PC(20:1(11Z)/PGD2); PC(20:1(11Z)/PGE1); PC(20:1(11Z)/PGE2); PC(20:1(11Z)/PGF1alpha); PC(20:1(11Z)/PGF2alpha); PC(20:1(11Z)/PGJ2); PC(20:1(11Z)/TXB2); PC(20:2(11Z,14Z)/18:1(12Z)-2OH(9,10)); PC(20:2(11Z,14Z)/18:1(12Z)-O(9S,10R)); PC(20:2(11Z,14Z)/18:1(9Z)-O(12,13)); PC(20:2(11Z,14Z)/18:2(10E,12Z)+=O(9)); PC(20:2(11Z,14Z)/18:2(9Z,11E)+=O(13)); PC(20:2(11Z,14Z)/18:3(10,12,15)-OH(9)); PC(20:2(11Z,14Z)/18:3(9,11,15)-OH(13)); PC(20:2(11Z,14Z)/20:3(5Z,11Z,14Z)-O(8,9)); PC(20:2(11Z,14Z)/20:3(5Z,8Z,11Z)-O(14R,15S)); PC(20:2(11Z,14Z)/20:3(5Z,8Z,14Z)-O(11S,12R)); PC(20:2(11Z,14Z)/20:3(6,8,11)-OH(5)); PC(20:2(11Z,14Z)/20:3(8Z,11Z,14Z)-2OH(5,6)); PC(20:2(11Z,14Z)/20:3(8Z,11Z,14Z)-O(5,6)); PC(20:2(11Z,14Z)/20:4(5E,8Z,12Z,14Z)-OH(11R)); PC(20:2(11Z,14Z)/20:4(5Z,7E,11Z,14Z)-OH(9)); PC(20:2(11Z,14Z)/20:4(5Z,8Z,10E,14Z)-OH(12S)); PC(20:2(11Z,14Z)/20:4(5Z,8Z,11Z,13E)+=O(15)); PC(20:2(11Z,14Z)/20:4(5Z,8Z,11Z,13E)-OH(15S)); PC(20:2(11Z,14Z)/20:4(5Z,8Z,11Z,14Z)-OH(16R)); PC(20:2(11Z,14Z)/20:4(5Z,8Z,11Z,14Z)-OH(17)); PC(20:2(11Z,14Z)/20:4(5Z,8Z,11Z,14Z)-OH(18R)); PC(20:2(11Z,14Z)/20:4(5Z,8Z,11Z,14Z)-OH(19S)); PC(20:2(11Z,14Z)/20:4(5Z,8Z,11Z,14Z)-OH(20)); PC(20:2(11Z,14Z)/20:4(6E,8Z,11Z,13E)-2OH(5S,15S)); PC(20:2(11Z,14Z)/20:4(6E,8Z,11Z,14Z)+=O(5)); PC(20:2(11Z,14Z)/20:4(6E,8Z,11Z,14Z)-OH(5S)); PC(20:2(11Z,14Z)/20:4(6Z,8E,10E,14Z)-2OH(5S,12R)); PC(20:2(11Z,14Z)/20:4(7E,9E,11Z,13E)-3OH(5S,6R,15S)); PC(20:2(11Z,14Z)/20:4(8Z,11Z,14Z,17Z)-2OH(5S,6R)); PC(20:2(11Z,14Z)/20:5(5Z,8Z,10E,14Z,17Z)-OH(12)); PC(20:2(11Z,14Z)/20:5(5Z,8Z,11Z,14Z,16E)-OH(18)); PC(20:2(11Z,14Z)/20:5(5Z,8Z,11Z,14Z,16E)-OH(18R)); PC(20:2(11Z,14Z)/20:5(6E,8Z,11Z,14Z,17Z)-OH(5)); PC(20:2(11Z,14Z)/20:5(7Z,9Z,11E,13E,17Z)-3OH(5,6,15)); PC(20:2(11Z,14Z)/22:5(4Z,7Z,10Z,13Z,19Z)-O(16,17)); PC(20:2(11Z,14Z)/22:6(4Z,7Z,10Z,12E,16Z,19Z)-OH(14)); PC(20:2(11Z,14Z)/22:6(4Z,7Z,10Z,13E,15E,19Z)-OH(17)); PC(20:2(11Z,14Z)/22:6(4Z,7Z,11E,13Z,15E,19Z)-2OH(10S,17)); PC(20:2(11Z,14Z)/22:6(4Z,8Z,10Z,13Z,16Z,19Z)-OH(7)); PC(20:2(11Z,14Z)/22:6(5Z,7Z,10Z,13Z,16Z,19Z)-OH(4)); PC(20:2(11Z,14Z)/22:6(5Z,8E,10Z,13Z,15E,19Z)-2OH(7S, 17S)); PC(20:2(11Z,14Z)/5-iso PGF2VI); PC(20:2(11Z,14Z)/6 keto-PGF1alpha); PC(20:2(11Z,14Z)/LTE4); PC(20:2(11Z,14Z)/PGD1); PC(20:2(11Z,14Z)/PGD2); PC(20:2(11Z,14Z)/PGE1); PC(20:2(11Z,14Z)/PGE2); PC(20:2(11Z,14Z)/PGF1alpha); PC(20:2(11Z,14Z)/PGF2alpha); PC(20:2(11Z,14Z)/PGJ2); PC(20:2(11Z,14Z)/TXB2); PC(20:3(5Z,11Z,14Z)-O(8,9)/14:0); PC(20:3(5Z,11Z,14Z)-O(8,9)/14:1(9Z)); PC(20:3(5Z,11Z,14Z)-O(8,9)/15:0); PC(20:3(5Z,11Z,14Z)-O(8,9)/16:0); PC(20:3(5Z,11Z,14Z)-O(8,9)/16:1(9Z)); PC(20:3(5Z,11Z,14Z)-O(8,9)/17:0); PC(20:3(5Z,11Z,14Z)-O(8,9)/18:0); PC(20:3(5Z,11Z,14Z)-O(8,9)/18:1(11Z)); PC(20:3(5Z,11Z,14Z)-O(8,9)/18:1(9Z)); PC(20:3(5Z,11Z,14Z)-O(8,9)/18:2(9Z,12Z)); PC(20:3(5Z,11Z,14Z)-O(8,9)/18:3(6Z,9Z,12Z)); PC(20:3(5Z,11Z,14Z)-O(8,9)/18:3(9Z,12Z,15Z)); PC(20:3(5Z,11Z,14Z)-O(8,9)/18:4(6Z,9Z,12Z,15Z)); PC(20:3(5Z,11Z,14Z)-O(8,9)/20:0); PC(20:3(5Z,11Z,14Z)-O(8,9)/20:1(11Z)); PC(20:3(5Z,11Z,14Z)-O(8,9)/20:2(11Z,14Z)); PC(20:3(5Z,11Z,14Z)-O(8,9)/20:3(8Z,11Z,14Z)); PC(20:3(5Z,11Z,14Z)-O(8,9)/20:4(5Z,8Z,11Z,14Z)); PC(20:3(5Z,11Z,14Z)-O(8,9)/20:4(8Z,11Z,14Z,17Z)); PC(20:3(5Z,11Z,14Z)-O(8,9)/20:5(5Z,8Z,11Z,14Z,17Z)); PC(20:3(5Z,11Z,14Z)-O(8,9)/22:0); PC(20:3(5Z,11Z,14Z)-O(8,9)/22:1(13Z)); PC(20:3(5Z,11Z,14Z)-O(8,9)/22:2(13Z,16Z)); PC(20:3(5Z,11Z,14Z)-O(8,9)/22:3(10Z,13Z,16Z)); PC(20:3(5Z,11Z,14Z)-O(8,9)/22:4(7Z,10Z,13Z,16Z)); PC(20:3(5Z,11Z,14Z)-O(8,9)/22:5(4Z,7Z,10Z,13Z,16Z)); PC(20:3(5Z,11Z,14Z)-O(8,9)/22:5(7Z,10Z,13Z,16Z,19Z)); PC(20:3(5Z,11Z,14Z)-O(8,9)/22:6(4Z,7Z,10Z,13Z,16Z,19Z)); PC(20:3(5Z,11Z,14Z)-O(8,9)/24:0); PC(20:3(5Z,11Z,14Z)-O(8,9)/24:1(15Z)); PC(20:3(5Z,11Z,14Z)-O(8,9)/2:0); PC(20:3(5Z,11Z,14Z)-O(8,9)/DiMe(11,3)); PC(20:3(5Z,11Z,14Z)-O(8,9)/DiMe(11,5)); PC(20:3(5Z,11Z,14Z)-O(8,9)/DiMe(13,5)); PC(20:3(5Z,11Z,14Z)-O(8,9)/DiMe(9,3)); PC(20:3(5Z,11Z,14Z)-O(8,9)/DiMe(9,5)); PC(20:3(5Z,11Z,14Z)-O(8,9)/P-16:0); PC(20:3(5Z,11Z,14Z)-O(8,9)/P-18:0); PC(20:3(5Z,11Z,14Z)-O(8,9)/P-18:1(11Z)); PC(20:3(5Z,11Z,14Z)-O(8,9)/P-18:1(9Z)); PC(20:3(5Z,8Z,11Z)-O(14R,15S)/14:0); PC(20:3(5Z,8Z,11Z)-O(14R,15S)/14:1(9Z)); PC(20:3(5Z,8Z,11Z)-O(14R,15S)/15:0); PC(20:3(5Z,8Z,11Z)-O(14R,15S)/16:0); PC(20:3(5Z,8Z,11Z)-O(14R,15S)/16:1(9Z)); PC(20:3(5Z,8Z,11Z)-O(14R,15S)/17:0); PC(20:3(5Z,8Z,11Z)-O(14R,15S)/18:0); PC(20:3(5Z,8Z,11Z)-O(14R,15S)/18:1(11Z)); PC(20:3(5Z,8Z,11Z)-O(14R,15S)/18:1(9Z)); PC(20:3(5Z,8Z,11Z)-O(14R,15S)/18:2(9Z,12Z)); PC(20:3(5Z,8Z,11Z)-O(14R,15S)/18:3(6Z,9Z,12Z)); PC(20:3(5Z,8Z,11Z)-O(14R,15S)/18:3(9Z,12Z,15Z)); PC(20:3(5Z,8Z,11Z)-O(14R,15S)/18:4(6Z,9Z,12Z,15Z)); PC(20:3(5Z,8Z,11Z)-O(14R,15S)/20:0); PC(20:3(5Z,8Z,11Z)-O(14R,15S)/20:1(11Z)); PC(20:3(5Z,8Z,11Z)-O(14R,15S)/20:2(11Z,14Z)); PC(20:3(5Z,8Z,11Z)-O(14R,15S)/20:3(5Z,8Z,11Z)); PC(20:3(5Z,8Z,11Z)-O(14R,15S)/20:3(8Z,11Z,14Z)); PC(20:3(5Z,8Z,11Z)-O(14R,15S)/20:4(5Z,8Z,11Z,14Z)); PC(20:3(5Z,8Z,11Z)-O(14R,15S)/20:4(8Z,11Z,14Z,17Z)); PC(20:3(5Z,8Z,11Z)-O(14R,15S)/20:5(5Z,8Z,11Z,14Z,17Z)); PC(20:3(5Z,8Z,11Z)-O(14R,15S)/22:0); PC(20:3(5Z,8Z,11Z)-O(14R,15S)/22:1(13Z)); PC(20:3(5Z,8Z,11Z)-O(14R,15S)/22:2(13Z,16Z)); PC(20:3(5Z,8Z,11Z)-O(14R,15S)/22:3(10Z,13Z,16Z)); PC(20:3(5Z,8Z,11Z)-O(14R,15S)/22:4(7Z,10Z,13Z,16Z)); PC(20:3(5Z,8Z,11Z)-O(14R,15S)/22:5(4Z,7Z,10Z,13Z,16Z)); PC(20:3(5Z,8Z,11Z)-O(14R,15S)/22:5(7Z,10Z,13Z,16Z,19Z)); PC(20:3(5Z,8Z,11Z)-O(14R,15S)/22:6(4Z,7Z,10Z,13Z,16Z,19Z)); PC(20:3(5Z,8Z,11Z)-O(14R,15S)/24:0); PC(20:3(5Z,8Z,11Z)-O(14R,15S)/24:1(15Z)); PC(20:3(5Z,8Z,11Z)-O(14R,15S)/2:0); PC(20:3(5Z,8Z,11Z)-O(14R,15S)/DiMe(11,3)); PC(20:3(5Z,8Z,11Z)-O(14R,15S)/DiMe(11,5)); PC(20:3(5Z,8Z,11Z)-O(14R,15S)/DiMe(13,5)); PC(20:3(5Z,8Z,11Z)-O(14R,15S)/DiMe(9,3)); PC(20:3(5Z,8Z,11Z)-O(14R,15S)/DiMe(9,5)); PC(20:3(5Z,8Z,11Z)-O(14R,15S)/P-16:0); PC(20:3(5Z,8Z,11Z)-O(14R,15S)/P-18:0); PC(20:3(5Z,8Z,11Z)-O(14R,15S)/P-18:1(11Z)); PC(20:3(5Z,8Z,11Z)-O(14R,15S)/P-18:1(9Z)); PC(20:3(5Z,8Z,11Z)/18:1(12Z)-2OH(9,10)); PC(20:3(5Z,8Z,11Z)/18:1(12Z)-O(9S,10R)); PC(20:3(5Z,8Z,11Z)/18:1(9Z)-O(12,13)); PC(20:3(5Z,8Z,11Z)/18:2(10E,12Z)+=O(9)); PC(20:3(5Z,8Z,11Z)/18:2(9Z,11E)+=O(13)); PC(20:3(5Z,8Z,11Z)/18:3(10,12,15)-OH(9)); PC(20:3(5Z,8Z,11Z)/18:3(9,11,15)-OH(13)); PC(20:3(5Z,8Z,11Z)/20:3(5Z,11Z,14Z)-O(8,9)); PC(20:3(5Z,8Z,11Z)/20:3(5Z,8Z,11Z)-O(14R,15S)); PC(20:3(5Z,8Z,11Z)/20:3(5Z,8Z,14Z)-O(11S,12R)); PC(20:3(5Z,8Z,11Z)/20:3(6,8,11)-OH(5)); PC(20:3(5Z,8Z,11Z)/20:3(8Z,11Z,14Z)-2OH(5,6)); PC(20:3(5Z,8Z,11Z)/20:3(8Z,11Z,14Z)-O(5,6)); PC(20:3(5Z,8Z,11Z)/20:4(5E,8Z,12Z,14Z)-OH(11R)); PC(20:3(5Z,8Z,11Z)/20:4(5Z,7E,11Z,14Z)-OH(9)); PC(20:3(5Z,8Z,11Z)/20:4(5Z,8Z,10E,14Z)-OH(12S)); PC(20:3(5Z,8Z,11Z)/20:4(5Z,8Z,11Z,13E)+=O(15)); PC(20:3(5Z,8Z,11Z)/20:4(5Z,8Z,11Z,13E)-OH(15S)); PC(20:3(5Z,8Z,11Z)/20:4(5Z,8Z,11Z,14Z)-OH(16R)); PC(20:3(5Z,8Z,11Z)/20:4(5Z,8Z,11Z,14Z)-OH(17)); PC(20:3(5Z,8Z,11Z)/20:4(5Z,8Z,11Z,14Z)-OH(18R)); PC(20:3(5Z,8Z,11Z)/20:4(5Z,8Z,11Z,14Z)-OH(19S)); PC(20:3(5Z,8Z,11Z)/20:4(5Z,8Z,11Z,14Z)-OH(20)); PC(20:3(5Z,8Z,11Z)/20:4(6E,8Z,11Z,13E)-2OH(5S,15S)); PC(20:3(5Z,8Z,11Z)/20:4(6E,8Z,11Z,14Z)+=O(5)); PC(20:3(5Z,8Z,11Z)/20:4(6E,8Z,11Z,14Z)-OH(5S)); PC(20:3(5Z,8Z,11Z)/20:4(6Z,8E,10E,14Z)-2OH(5S,12R)); PC(20:3(5Z,8Z,11Z)/20:4(7E,9E,11Z,13E)-3OH(5S,6R,15S)); PC(20:3(5Z,8Z,11Z)/20:4(8Z,11Z,14Z,17Z)-2OH(5S,6R)); PC(20:3(5Z,8Z,11Z)/20:5(5Z,8Z,10E,14Z,17Z)-OH(12))